One subsystem of test_model (AzizBenA/iABA974_SoF1_GEM), a genome-scale metabolic model of an organism or community that the file does not name: 3 reactions and 6 genes.
The model file names no subsystems; reactions are grouped by the subsystem or pathway that their identifiers have in BiGG, VMH, KEGG or MetaCyc, so a group may be only a fragment of its pathway.

1. Aldehyde dehydrogenase (indole-3-acetaldehyde, NAD), EC 1.2.1.3
   H2O + Indole 3 acetaldehyde + NAD+ -> 2 H+ + Indole 3 acetate + NADH  (cytosol)
   Genes: AAFOLC_02270 or AAFOLC_10255 or AAFOLC_17480 or AAFOLC_20965

2. ODH2E
   2 Oxoadipate + CoA + NAD+ -> CO2 + Glutaryl-CoA mitochondria + NADH  (cytosol)
   Genes: AAFOLC_06715

3. Tryptophan transaminase, EC 2.6.1.27
   2-Oxoglutarate + L-Tryptophan <-> L-Glutamate + Indolepyruvate  (cytosol)
   Genes: AAFOLC_05700

Subsystem: Tryptophan metabolism